The Consensus Genome-Scale Metabolic Model of Yeast (hongzhonglu/yeast_GEM_multi_omics_analysis): Reactions with no subsystem (part 1 of 10)
Organism: Saccharomyces cerevisiae S288C
1840 reactions and 383 genes.

- UDP-D-glucose [cytoplasm] → (1->6)-beta-D-glucan [cell envelope] + H+ [cytoplasm] + UDP [cytoplasm]. 1,6-beta-glucan synthase, encoded by SKN1 or KRE6.
- 0.716087 (1->3)-beta-D-glucan [cell envelope] + 0.239185 (1->6)-beta-D-glucan [cell envelope] + 0.285686 glycogen [cytoplasm] + 0.680151 mannan [cytoplasm] + 0.115049 trehalose [cytoplasm] → carbohydrate [cytoplasm]. carbohydrate pseudoreaction, no gene assigned.
- 61.9779 ATP + 61.9779 H2O + lipid + 0.00099 riboflavin + 0.02 sulphate + 1e-06 heme a + protein + carbohydrate + RNA + DNA → 61.9779 ADP + biomass + 61.9779 H+ + 61.9779 phosphate in the cytoplasm. biomass pseudoreaction, no gene assigned.
- 3-hexaprenyl-4-hydroxybenzoic acid + 0.5 oxygen → 3-hexaprenyl-4,5-dihydroxybenzoic acid in the cytoplasm. 3-hexaprenyl-4,5-dihydroxybenzoate hydroxylase, encoded by YAH1 or ARH1.
- 3-hexaprenyl-4,5-dihydroxybenzoic acid [cytoplasm] ⇌ 3-hexaprenyl-4,5-dihydroxybenzoic acid [mitochondrion]. 3-hexaprenyl-4,5-dihydroxybenzoate transport, no gene assigned.
- 3-hexaprenyl-4-hydroxy-5-methoxybenzoic acid + H+ → 2-hexaprenyl-6-methoxyphenol + CO2 in the mitochondrion. 3-hexaprenyl-4-hydroxy-5-methoxybenzoate decarboxylase, encoded by PAD1 and FDC1.
- 4-amino-4-deoxychorismate → 4-aminobenzoate + H+ + pyruvate in the cytoplasm. 4-aminobenzoate synthase (EC 4.1.3.38), encoded by ABZ2.
- 4-aminobenzoate [cytoplasm] ⇌ 4-aminobenzoate [extracellular]. 4-aminobenzoate transport, no gene assigned.
- 4-aminobenzoate [cytoplasm] ⇌ 4-aminobenzoate [mitochondrion]. 4-aminobenzoate transport, no gene assigned.
- (R)-lactate [cytoplasm] + pyruvate [mitochondrion] ⇌ (R)-lactate [mitochondrion] + pyruvate [cytoplasm]. D-lactate/pyruvate antiport, no gene assigned.
- H+ [extracellular] + pyruvate [extracellular] ⇌ H+ [cytoplasm] + pyruvate [cytoplasm]. pyruvate transport, encoded by JEN1.
- H+ [cytoplasm] + pyruvate [cytoplasm] → H+ [mitochondrion] + pyruvate [mitochondrion]. pyruvate transport, encoded by (MPC1 and MPC3) or (MPC1 and MPC2).
- 4-hydroxy-4-methyl-2-oxoglutarate ⇌ 2 pyruvate in the cytoplasm. 4-hydroxy-4-methyl-2-oxoglutarate pyruvate-lyase (pyruvate-forming) (EC 4.1.3.17, 4.1.1.3), encoded by YER010C.
- 2-oxoglutarate + L-alanine ⇌ L-glutamate + pyruvate in the cytoplasm. L-Alanine:2-oxoglutarate aminotransferase (EC 2.6.1.2), encoded by ALT2.
- 4-methylthio-2-oxobutanoate + L-glutamate → 2-oxoglutarate + L-methionine in the cytoplasm. 2-keto-4-methylthiobutyrate transamination, encoded by BAT1 or BAT2 or ARO8 or ARO9.
- 2-oxoglutarate + oxygen + taurine → aminoacetaldehyde + CO2 + H+ + succinate + sulphite in the cytoplasm. taurine dioxygenase (EC 1.14.11.-), encoded by JLP1.
- FADH2 + fumarate ⇌ FAD + succinate in the cytoplasm. soluble fumarate reductase (EC 1.3.1.6), encoded by FRD1.
- FMNH2 + fumarate ⇌ FMN + succinate in the cytoplasm. fumarate reductase (FMN) (EC 1.3.1.6), encoded by FRD1.
- FMN + H+ + NADH → FMNH2 + NAD in the cytoplasm. FMN reductase (EC 1.5.1.39), encoded by LOT6.
- FMNH2 + oxygen + Ethylnitronate ⇌ acetaldehyde + FMN + 2 H+ + H2O + Nitrite in the cytoplasm. ethylnitronate:oxygen 2-oxidoreductase (nitrite-forming) (EC 1.13.12.16), encoded by YJR149W.
- acetaldehyde [mitochondrion] ⇌ acetaldehyde [cytoplasm]. acetaldehyde transport, no gene assigned.
- acetaldehyde [extracellular] ⇌ acetaldehyde [cytoplasm]. acetaldehyde transport, no gene assigned.
- FMN + H+ + NADPH → FMNH2 + NADP(+) in the cytoplasm. FMN reductase (EC 1.5.1.39), encoded by LOT6.
- FMNH2 + oxygen + 2-hydroxyethane-1-sulfonate → FMN + glycolaldehyde + H+ + H2O + sulphite in the cytoplasm. FMNH2-dependent alkanesulfonate monooxygenase (EC 1.14.14.5), no gene assigned.
- FMN + H2O ⇌ phosphate + riboflavin in the cytoplasm. riboflavin-5-phosphate phosphohydrolase (EC 3.1.3.2), encoded by DIA3.
- riboflavin [cytoplasm] → riboflavin [mitochondrion]. riboflavin transport, no gene assigned.
- glycolaldehyde [cytoplasm] ⇌ glycolaldehyde [mitochondrion]. glycoaldehyde transport, no gene assigned.
- glycolaldehyde [extracellular] ⇌ glycolaldehyde [cytoplasm]. glycoaldehyde transport, no gene assigned.
- sulphite [cytoplasm] → sulphite [extracellular]. sulfite transport, encoded by SSU1.
- D-arabinose + NADP(+) → D-arabinono-1,4-lactone + H+ + NADPH in the cytoplasm. D-arabinose 1-dehydrogenase (NADP) (EC 1.1.1.117), encoded by ARA1.
- D-arabinono-1,4-lactone + oxygen ⇌ dehydro-D-arabinono-1,4-lactone + hydrogen peroxide in the cytoplasm. D-arabinono-1,4-lactone oxidase (EC 1.1.3.37), encoded by ALO1.
- NADP(+) [cytoplasm] ⇌ NADP(+) [endoplasmic reticulum]. NADP(+) transport, no gene assigned.
- NADP(+) [cytoplasm] ⇌ NADP(+) [endoplasmic reticulum membrane]. NADP(+) transport, cytoplasm-ER membrane, no gene assigned.
- NADP(+) [cytoplasm] ⇌ NADP(+) [lipid particle]. NADP(+) transport, cytoplasm-lipid particle, no gene assigned.
- H+ + NADPH + 2 quinone ⇌ NADP(+) + 2 1,4-benzosemiquinone in the cytoplasm. NADPH2:quinone oxidoreductase (EC 1.6.5.5), encoded by ZTA1.
- NADP(+) + (S)-benzoin ⇌ H+ + NADPH + benzil in the cytoplasm. Benzil reductase ((S)-benzoin forming) IRC24 (EC 1.1.1.320) (Increased recombination centers protein 24), encoded by IRC24.
- NADPH [cytoplasm] + 2 iron(3+) [extracellular] ⇌ H+ [cytoplasm] + 2 iron(2+) [cytoplasm] + NADP(+) [cytoplasm]. Fe(II):NADP+ oxidoreductase (EC 1.16.1.7), encoded by FRE8 or FRE2 or FRE1 or FRE4 or FRE7 or FRE3 or FRE5.
- iron(2+) [cytoplasm] → iron(2+) [mitochondrion]. iron (II) transport, no gene assigned.
- 4 H+ + 4 iron(2+) + oxygen ⇌ 2 H2O + 4 iron(3+) in the mitochondrion. Fe(II):oxygen oxidoreductase; Fe2+:oxygen oxidoreductase (EC 1.16.3.1), encoded by YFH1.
- NADPH [cytoplasm] + 2 iron(3+) [vacuole] ⇌ H+ [cytoplasm] + 2 iron(2+) [cytoplasm] + NADP(+) [cytoplasm]. Fe(II):NADP+ oxidoreductase (EC 1.16.1.7), encoded by FRE6.
- 4-aminobutanal + H2O + NADP(+) ⇌ gamma-aminobutyrate + 2 H+ + NADPH in the cytoplasm. 4-Aminobutyraldehyde:NAD+ oxidoreductase (EC 1.2.1.3), encoded by HFD1.
- gamma-aminobutyrate [cytoplasm] ⇌ gamma-aminobutyrate [mitochondrion]. 4-aminobutyrate transport, no gene assigned.
- NADP(+) + pyridoxine ⇌ H+ + NADPH + pyridoxal in the cytoplasm. Pyridoxine:NADP+ 4-oxidoreductase (EC 1.1.1.65), encoded by YPR127W.
- ATP + pyridoxal → ADP + H+ + pyridoxal 5'-phosphate in the cytoplasm. pyridoxal kinase, encoded by BUD17.
- glyceraldehyde 3-phosphate + L-glutamine + aldehydo-D-ribose 5-phosphate ⇌ H+ + 3 H2O + L-glutamate + phosphate + pyridoxal 5'-phosphate in the cytoplasm. D-ribose 5-phosphate,D-glyceraldehyde 3-phosphate pyridoxal 5-phosphate-lyase (glutamine-hydrolyzing) (EC 4.3.3.6, 3.5.1.2), encoded by SNO3 or SNO2.
- L-aspartate [mitochondrion] + L-glutamate [cytoplasm] → L-aspartate [cytoplasm] + L-glutamate [mitochondrion]. aspartate-glutamate transporter, encoded by AGC1.
- H+ [extracellular] + L-aspartate [extracellular] ⇌ H+ [cytoplasm] + L-aspartate [cytoplasm]. L-aspartate transport, encoded by AGP3 or GAP1 or DIP5.
- L-aspartate [cytoplasm] + L-glutamate [peroxisome] ⇌ L-aspartate [peroxisome] + L-glutamate [cytoplasm]. aspartate-glutamate transporter, no gene assigned.
- L-glutamate [cytoplasm] → L-glutamate [mitochondrion]. L-glutamate transport, encoded by AGC1.
- H+ [extracellular] + L-glutamate [extracellular] ⇌ H+ [cytoplasm] + L-glutamate [cytoplasm]. L-glutamate transport, encoded by AGP1 or AGP3 or GAP1 or DIP5.
- L-glutamate [cytoplasm] ⇌ L-glutamate [nucleus]. L-glutamate transport, no gene assigned.
- D-ribulose 5-phosphate + glyceraldehyde 3-phosphate + L-glutamine ⇌ H+ + 3 H2O + L-glutamate + phosphate + pyridoxal 5'-phosphate in the cytoplasm. D-ribulose 5-phosphate,D-glyceraldehyde 3-phosphate pyridoxal 5-phosphate-lyase (EC 4.3.3.6, 3.5.1.2), encoded by SNZ3 or SNZ2.
- 2-oxobutanoate + L-glutamate ⇌ 2-oxoglutarate + 2-aminobutanoate in the cytoplasm. 2-aminobutanoate:2-oxoglutarate aminotransferase (EC 2.6.1.42), no gene assigned.
- 2-oxoadipic acid [mitochondrion] + 2-oxoglutarate [cytoplasm] ⇌ 2-oxoadipic acid [cytoplasm] + 2-oxoglutarate [mitochondrion]. 2-oxoadipate and 2-oxoglutarate transport, encoded by ODC2 or ODC1.
- 2-oxoglutarate [cytoplasm] + citrate [mitochondrion] ⇌ 2-oxoglutarate [mitochondrion] + citrate [cytoplasm]. AKG transporter, mitochonrial, encoded by YHM2.
- (S)-malate [cytoplasm] + 2-oxoglutarate [mitochondrion] → (S)-malate [mitochondrion] + 2-oxoglutarate [cytoplasm]. oxoglutarate/malate exchange, encoded by ODC2 or ODC1.
- (S)-malate [mitochondrion] + citrate [cytoplasm] ⇌ (S)-malate [cytoplasm] + citrate [mitochondrion]. citrate transport, encoded by CTP1.
- (S)-malate [cytoplasm] + phosphate [mitochondrion] → (S)-malate [mitochondrion] + phosphate [cytoplasm]. malate transport, encoded by DIC1.
- (S)-malate [extracellular] + 2-oxoglutarate [cytoplasm] ⇌ (S)-malate [cytoplasm] + 2-oxoglutarate [extracellular]. alpha-ketoglutarate/malate transporter, no gene assigned.
- (S)-malate [cytoplasm] + citrate [peroxisome] ⇌ (S)-malate [peroxisome] + citrate [cytoplasm]. citrate/malate antiport, no gene assigned.
- (S)-malate [peroxisome] + oxaloacetate [cytoplasm] ⇌ (S)-malate [cytoplasm] + oxaloacetate [peroxisome]. malate/oxaloacetate shuttle, no gene assigned.
- (S)-malate [extracellular] ⇌ (S)-malate [cytoplasm]. L-malate transport, no gene assigned.
- citrate [cytoplasm] + phosphoenolpyruvate [mitochondrion] ⇌ citrate [mitochondrion] + phosphoenolpyruvate [cytoplasm]. citrate transport, encoded by CTP1.
- citrate [cytoplasm] + isocitrate [mitochondrion] ⇌ citrate [mitochondrion] + isocitrate [cytoplasm]. citrate transport, encoded by CTP1.
- citrate ⇌ isocitrate in the mitochondrion. citrate hydroxymutase (EC 4.2.1.-), encoded by ACO2.
- citrate [cytoplasm] + isocitrate [peroxisome] ⇌ citrate [peroxisome] + isocitrate [cytoplasm]. citrate/isocitrate antiport, no gene assigned.
- H+ [extracellular] + phosphoenolpyruvate [extracellular] ⇌ H+ [cytoplasm] + phosphoenolpyruvate [cytoplasm]. Phosphoenolpyruvate transport in via proton symport, no gene assigned.
- citrate [extracellular] ⇌ citrate [cytoplasm]. citrate transport, no gene assigned.
- 2-oxoglutarate [extracellular] ⇌ 2-oxoglutarate [cytoplasm]. 2-oxoglutarate transport, no gene assigned.
- 2-oxoglutarate [cytoplasm] ⇌ 2-oxoglutarate [nucleus]. 2-oxoglutarate transport, no gene assigned.
- 2-oxoglutarate [cytoplasm] ⇌ 2-oxoglutarate [peroxisome]. AKG transporter, peroxisome, no gene assigned.
- H2O + N-(4-oxoglutarate)-L-cysteinylglycine ⇌ 2-oxoglutarate + L-cysteinylglycine in the cytoplasm. Deaminated glutathione amidase (dGSH amidase) (EC 3.5.1.-) (Nitrilase homolog 1), encoded by NIT2.
- H2O + 2-Oxoglutaramate ⇌ 2-oxoglutarate + ammonium in the cytoplasm. Monoamide of a dicarboxylic acid amidohydrolase (EC 3.5.1.3), encoded by NIT3.
- H2O + L-cysteinylglycine ⇌ L-cysteine + L-glycine in the cytoplasm. L-cysteinylglycine dipeptidase (EC 3.4.13.-), encoded by DUG1.
- H+ [extracellular] + L-cysteine [extracellular] ⇌ H+ [cytoplasm] + L-cysteine [cytoplasm]. L-cystine transport, encoded by BAP2 or TAT1 or AGP1 or BAP3 or GNP1 or GAP1 or TAT2.
- H+ + L-cysteine + L-glycine + O-acetyl-L-homoserine + ribose-5-phosphate → 4-methyl-5-(2-phosphonooxyethyl)thiazole + acetate + ammonium + CO2 + gamma-aminobutyrate + 3 H2O + pyruvate in the cytoplasm. thiazole phosphate synthesis (ribose 5-phosphate), no gene assigned.
- acetate [cytoplasm] ⇌ acetate [extracellular]. acetate transport, encoded by ADY2.
- acetate [cytoplasm] ⇌ acetate [nucleus]. acetate transport, no gene assigned.
- H2O + N(alpha)-acetyl-L-methionine ⇌ acetate + L-methionine in the cytoplasm. N-Acyl-Aliphatic-L-Amino Acid Amidohydrolase (EC 3.5.1.14), no gene assigned.
- H+ [extracellular] + L-methionine [extracellular] ⇌ H+ [cytoplasm] + L-methionine [cytoplasm]. L-methionine transport, encoded by BAP2 or AGP1 or BAP3 or GNP1 or MUP1 or MUP3 or GAP1.
- H2O + L-methionine + TRX1 disulphide ⇌ TRX1 + L-methionine (S)-S-oxide in the cytoplasm. L-methionine:thioredoxin-disulfide S-oxidoreductase (EC 1.8.4.11), encoded by MXR1.
- hydrogen peroxide + TRX1 → 2 H2O + TRX1 disulphide in the cytoplasm. hydrogen peroxide reductase (thioredoxin) (EC 1.11.1.15), encoded by (TSA2 and TRX2) or (TSA2 and TRX1).
- TRX1 disulphide [cytoplasm] ⇌ TRX1 disulphide [peroxisome]. oxidized thioredoxin transport, no gene assigned.
- H2O + L-methionine + TRX1 disulphide ⇌ TRX1 + L-Methionine S-oxide in the cytoplasm. L-methionine:oxidized-thioredoxin S-oxidoreductase (EC 1.8.4.14), encoded by YKL069W.
- ATP + TRX1 → dATP + H2O + TRX1 disulphide in the cytoplasm. ribonucleoside-triphosphate reductase (ATP), encoded by TRX2.
- dATP + H+ + H2O → ammonium + dITP in the cytoplasm. dATP deamination, no gene assigned.
- dATP + H2O → dAMP + diphosphate + H+ in the cytoplasm. Inosine triphosphate pyrophosphatase (ITPase) (Inosine triphosphatase) (EC 3.6.1.9) (Hydroxylaminopurine sensitivity protein 1) (Non-canonical purine NTP pyrophosphatase) (Non-standard purine NTP pyrophosphatase) (Nucleoside-triphosphate diphosphatase) (Nucleoside-triphosphate pyrophosphatase) (NTPase), encoded by HAM1.
- dAMP + H2O → 2'-deoxyadenosine + phosphate in the cytoplasm. 5'-nucleotidase (dAMP), no gene assigned.
- ATP + dAMP ⇌ ADP + dADP in the cytoplasm. deoxyadenylate kinase, encoded by FAP7.
- dADP [cytoplasm] ⇌ dADP [nucleus]. dADP transport, no gene assigned.
- dADP + H+ + H2O → ammonium + dIDP in the cytoplasm. dADP deamination, no gene assigned.
- 0.0036 dAMP + 0.0024 dCMP + 0.0024 dGMP + 0.0036 dTMP → DNA in the cytoplasm. DNA pseudoreaction, no gene assigned.
- dATP + H2O → dADP + H+ + phosphate in the cytoplasm. Endopolyphosphatase (EC 3.6.1.10) (Deoxyadenosine triphosphate phosphohydrolase) (dATP phosphohydrolase) (EC 3.6.1.-) (Exopolyphosphatase) (EC 3.6.1.11) (Phosphate metabolism protein 5), encoded by PPN1.
- CTP + TRX1 → dCTP + H2O + TRX1 disulphide in the cytoplasm. ribonucleoside-triphosphate reductase (CTP), encoded by TRX2.
- GTP + TRX1 → dGTP + H2O + TRX1 disulphide in the cytoplasm. ribonucleoside-triphosphate reductase (GTP), encoded by TRX2.
- dGTP + H2O → dGDP + H+ + phosphate in the cytoplasm. nucleoside-triphosphatase (dGTP), no gene assigned.
- dGDP [cytoplasm] ⇌ dGDP [nucleus]. dGDP transport, no gene assigned.
- dGDP + H2O → dGMP + H+ + phosphate in the cytoplasm. nucleoside-diphosphatase (dGDP), no gene assigned.
- dGMP + H2O → 2'-deoxyguanosine + phosphate in the cytoplasm. 5'-nucleotidase (dGMP), no gene assigned.
- dGTP + H2O → dGMP + diphosphate + H+ in the cytoplasm. 2'-Deoxyguanosine 5'-triphosphate diphosphohydrolase (EC 3.6.1.9), encoded by HAM1.
- UTP + TRX1 → dUTP + H2O + TRX1 disulphide in the cytoplasm. ribonucleoside-triphosphate reductase (UTP), encoded by TRX2.
- TRX1 [cytoplasm] ⇌ TRX1 [peroxisome]. reduced thioredoxin transport, no gene assigned.
- L-Methionine S-oxide [extracellular] ⇌ L-Methionine S-oxide [cytoplasm]. L-methionine S-oxide transport via diffusion (extracellular), no gene assigned.
- L-methionine [cytoplasm] ⇌ L-methionine [vacuole]. L-methionine transport, vacuoluar, no gene assigned.
- H2O + Met-Ala ⇌ L-methionine + L-alanine in the vacuole. Methionine aminopeptidase 2 (MAP 2) (MetAP 2) (EC 3.4.11.18) (Peptidase M), encoded by MAP2 or MAP1.
- H2O + Ala-Gly ⇌ L-alanine + L-glycine in the vacuole. Vacuolar aminopeptidase 1 (EC 3.4.11.22) (Aminopeptidase yscI) (Leucine aminopeptidase IV) (LAPIV) (Lysosomal aminopeptidase III) (Polypeptidase) (Vacuolar aminopeptidase I), encoded by APE1.
- H2O + Ala-Leu ⇌ L-leucine + L-alanine in the vacuole. Vacuolar aminopeptidase 1 (EC 3.4.11.22) (Aminopeptidase yscI) (Leucine aminopeptidase IV) (LAPIV) (Lysosomal aminopeptidase III) (Polypeptidase) (Vacuolar aminopeptidase I), encoded by APE1.
- H+ [cytoplasm] + L-alanine [cytoplasm] ⇌ H+ [vacuole] + L-alanine [vacuole]. L-alanine transport in via proton symport, no gene assigned.
- H+ [cytoplasm] + L-glycine [cytoplasm] ⇌ H+ [vacuole] + L-glycine [vacuole]. Glycine transport (vacuole), no gene assigned.
- D-Serine ⇌ ammonium + pyruvate in the cytoplasm. D-serine ammonia-lyase (EC 4.3.1.18), encoded by DSD1.
- D-xylulose 5-phosphate + H+ + L-cysteine + L-glycine + O-acetyl-L-homoserine → 4-methyl-5-(2-phosphonooxyethyl)thiazole + acetate + ammonium + CO2 + gamma-aminobutyrate + 3 H2O + pyruvate in the cytoplasm. thiazole phosphate synthesis (xylulose 5-phosphate), no gene assigned.
- CoA + H+ + N-acetyl-L-cysteine ⇌ acetyl-CoA + L-cysteine in the cytoplasm. Amino-Acid N-Acetyltransferase, no gene assigned.
- 2-methylbutanol + acetyl-CoA → 2-methylbutyl acetate + CoA in the cytoplasm. alcohol acetyltransferase (2-methylbutanol) (EC 2.3.1.84), encoded by ATF2 or ATF1.
- 2-methylbutyl acetate [cytoplasm] → 2-methylbutyl acetate [extracellular]. 2-methylbutyl transport, no gene assigned.
- acetyl-CoA + ethanol → CoA + ethyl acetate in the cytoplasm. alcohol acetyltransferase (ethanol) (EC 2.3.1.84), encoded by ATF2 or ATF1.
- ethyl acetate + H2O → acetate + ethanol + H+ in the cytoplasm. ethyl acetate-hydrolyzing esterase (EC 3.1.-.-), encoded by IAH1.
- ethanol [cytoplasm] ⇌ ethanol [extracellular]. ethanol transport, no gene assigned.
- ethanol [cytoplasm] ⇌ ethanol [mitochondrion]. ethanol transport, mitochondrial, no gene assigned.
- ethyl acetate [cytoplasm] → ethyl acetate [extracellular]. acetic ester transport, no gene assigned.
- acetyl-CoA + isoamylol → CoA + isoamyl acetate in the cytoplasm. alcohol acetyltransferase (isoamyl alcohol) (EC 2.3.1.84), encoded by ATF2 or ATF1.
- H2O + isoamyl acetate → acetate + H+ + isoamylol in the cytoplasm. isoamyl acetate-hydrolyzing esterase (EC 3.1.-.-), encoded by IAH1.
- isoamylol [cytoplasm] ⇌ isoamylol [extracellular]. isoamyl alcohol transport, no gene assigned.
- isoamylol [cytoplasm] ⇌ isoamylol [mitochondrion]. isoamyl alcohol transport, no gene assigned.
- isoamyl acetate [cytoplasm] → isoamyl acetate [extracellular]. isoamyl acetate transport, no gene assigned.
- acetyl-CoA + isobutanol → CoA + isobutyl acetate in the cytoplasm. alcohol acetyltransferase (isobutyl alcohol) (EC 2.3.1.84), encoded by ATF2 or ATF1.
- H2O + isobutyl acetate → acetate + H+ + isobutanol in the cytoplasm. isobutyl acetate-hydrolyzing esterase (EC 3.1.-.-), encoded by IAH1.
- isobutanol [cytoplasm] ⇌ isobutanol [extracellular]. isobutyl alcohol transport, no gene assigned.
- isobutanol [cytoplasm] ⇌ isobutanol [mitochondrion]. isobutyl alcohol transport, no gene assigned.
- isobutyl acetate [cytoplasm] → isobutyl acetate [extracellular]. isobutyl acetate transport, no gene assigned.
- 2-phenylethanol + acetyl-CoA → CoA + phenethyl acetate in the cytoplasm. alcohol acetyltransferase (phenylethanol alcohol) (EC 2.3.1.84), encoded by ATF2 or ATF1.
- phenethyl acetate [cytoplasm] → phenethyl acetate [extracellular]. phenethyl acetate transport, no gene assigned.
- acetyl-CoA + L-serine → CoA + O-acetyl-L-serine in the cytoplasm. serine O-acetyltransferase, encoded by (NAT1 and NAT2 and ARD1) or (NAT1 and NAT2).
- acetyl-CoA [cytoplasm] ⇌ acetyl-CoA [nucleus]. acetyl-CoA transport, no gene assigned.
- acetyl-CoA + spermine → CoA + H+ + N(1)-acetylspermine in the cytoplasm. diamine transaminase, encoded by PAA1.
- acetyl-CoA + spermidine → CoA + H+ + N(1)-acetylspermidine in the cytoplasm. spermidine acetyltransferase, no gene assigned.
- acetyl-CoA + [protein]-L-lysine ⇌ CoA + H+ + [protein]-N(6)-acetyl-L-lysine in the cytoplasm. D-amino-acid N-acetyltransferase HPA3 (DNT) (EC 2.3.1.36) (EC 2.3.1.48) (Histone and other protein acetyltransferase 3), encoded by HPA3.
- H+ [extracellular] + L-glycine [extracellular] ⇌ H+ [cytoplasm] + L-glycine [cytoplasm]. glycine transport, encoded by AGP1 or GAP1 or TAT2 or PUT4 or DIP5.
- L-glycine [cytoplasm] ⇌ L-glycine [mitochondrion]. glycine transport, no gene assigned.
- H2O + R-S-Cysteinylglycine ⇌ L-glycine + S-Substituted L-cysteine in the cytoplasm. Cys-Gly metallodipeptidase DUG1 (EC 3.4.13.-) (Deficient in utilization of glutathione protein 1) (GSH degradosomal complex subunit DUG1), encoded by DUG1.
- H2O + Glycyl-tRNA(Ala) ⇌ L-glycine + tRNA(Ala) in the cytoplasm. D-aminoacyl-tRNA deacylase (DTD) (EC 3.1.1.96) (D-tyrosyl-tRNA(Tyr) deacylase) (Gly-tRNA(Ala) deacylase) (EC 3.1.1.-), encoded by DTD1.
- L-glycine + NAD + Sulfur donor ⇌ 3 H2O + nicotinamide + ADP-5-ethyl-4-methylthiazole-2-carboxylate in the cytoplasm. Thiamine thiazole synthase (Thiazole biosynthetic enzyme), encoded by THI4.
- nicotinamide + S-adenosyl-L-methionine → 1-methylnicotinamide + S-adenosyl-L-homocysteine in the cytoplasm. nicotinamide N-methyltransferase (EC 2.1.1.-), encoded by NNT1.
- S-adenosyl-L-homocysteine [cytoplasm] ⇌ S-adenosyl-L-homocysteine [mitochondrion]. S-adenosyl-L-homocysteine transport, no gene assigned.
- S-adenosyl-L-homocysteine [cytoplasm] ⇌ S-adenosyl-L-homocysteine [endoplasmic reticulum membrane]. S-adenosyl-L-homocysteine transport, cytoplasm-ER membrane, no gene assigned.
- S-adenosyl-L-methionine + [cytochrome c]-L-lysine ⇌ H+ + S-adenosyl-L-homocysteine + [cytochrome c]-N6-methyl-L-lysine in the cytoplasm. Cytochrome c lysine N-methyltransferase 1 (EC 2.1.1.59), encoded by CTM1.
- S-adenosyl-L-methionine + Protein C-terminal S-farnesyl-L-cysteine ⇌ S-adenosyl-L-homocysteine + Protein C-terminal S-farnesyl-L-cysteine methyl ester in the cytoplasm. S-Adenosyl-L-methionine:protein-C-terminal-S-farnesyl-L-cysteine O-methyltransferase (EC 2.1.1.100), encoded by STE14.
- S-adenosyl-L-methionine + carnosine ⇌ H+ + S-adenosyl-L-homocysteine + anserine in the cytoplasm. S-adenosyl-L-methionine:carnosine N-methyltransferase (EC 2.1.1.22), encoded by YNL092W.
- nicotinamide [cytoplasm] ⇌ nicotinamide [nucleus]. nicotinamide diffusion, no gene assigned.
- H2O + N-(4-oxoglutarate)-L-cysteinylglycine ⇌ 2-oxoglutarate + L-cysteinylglycine in the mitochondrion. Deaminated glutathione amidase (dGSH amidase) (EC 3.5.1.-) (Nitrilase homolog 1), encoded by NIT2.
- H+ [extracellular] + 2-aminobutanoate [extracellular] ⇌ H+ [cytoplasm] + 2-aminobutanoate [cytoplasm]. 2-aminobutyrate transport, no gene assigned.
- H+ + NADPH + L-xylulose ⇌ NADP(+) + xylitol in the cytoplasm. Xylitol:NADP+ 4-oxidoreductase (L-xylulose-forming) (EC 1.1.1.10), no gene assigned.
- xylitol [extracellular] ⇌ xylitol [cytoplasm]. xylitol transport, no gene assigned.
- phosphate [mitochondrion] + succinate [cytoplasm] → phosphate [cytoplasm] + succinate [mitochondrion]. succinate transport, encoded by DIC1.
- FADH2 + fumarate ⇌ FAD + succinate in the mitochondrion. fumarate reductase (EC 1.3.1.6), encoded by FRD1.
- NAD + succinate ⇌ fumarate + H+ + NADH in the mitochondrion. succinate:NAD+ oxidoreductase (EC 1.3.1.6), encoded by OSM1.
- fumarate [mitochondrion] + succinate [cytoplasm] → fumarate [cytoplasm] + succinate [mitochondrion]. succinate-fumarate transport, encoded by SFC1.
- fumarate [extracellular] ⇌ fumarate [cytoplasm]. formate transport, no gene assigned.
- succinate [extracellular] ⇌ succinate [cytoplasm]. succinate transport, no gene assigned.
- H2O + O-succinyl-L-homoserine ⇌ 2-oxobutanoate + ammonium + H+ + succinate in the cytoplasm. O-Succinyl-L-homoserine succinate-lyase (deaminating; 2-oxobutanoate-forming) (EC 2.5.1.48), encoded by HSU1 or YML082W.
- 2-oxobutanoate [cytoplasm] ⇌ 2-oxobutanoate [mitochondrion]. 2-oxobutanoate transporter, no gene assigned.
- hydrogen sulfide + O-succinyl-L-homoserine ⇌ L-homocysteine + succinate in the cytoplasm. O4-succinyl-L-homoserine:hydrogen sulfide S-(3-amino-3-carboxypropyl)transferase; O-succinyl-L-homoserine succinate-lyase (adding hydrogen sulfide) (EC 2.5.1.-, 2.5.1.48), encoded by STR2 or HSU1 or YML082W.
- 4-hydroxybenzoyl-CoA + H2O → 4-hydroxybenzoate + CoA + H+ in the mitochondrion. 4-hydroxybenzoate formation, no gene assigned.
- 4-hydroxybenzoate [cytoplasm] ⇌ 4-hydroxybenzoate [mitochondrion]. 4-hydroxybenzoate transport, no gene assigned.
- 4-diphospho-1D-myo-inositol pentakisphosphate + H2O ⇌ 2 H+ + myo-inositol hexakisphosphate + phosphate in the cytoplasm. 4PP-IP5 depyrophosphorylation to IP6 (EC 2.7.4.21, 2.7.4.24, 3.6.1.52, 3.6.1.60), encoded by VIP1 or DDP1.
- 6-diphospho-1D-myo-inositol pentakisphosphate + H2O ⇌ 2 H+ + myo-inositol hexakisphosphate + phosphate in the cytoplasm. 6PP-IP5 depyrophosphorylation to IP6 (EC 2.7.4.21, 2.7.4.24, 3.6.1.52, 3.6.1.60), encoded by VIP1 or DDP1.
- myo-inositol hexakisphosphate [cytoplasm] ⇌ myo-inositol hexakisphosphate [nucleus]. inositol hexakisphosphate transport, no gene assigned.
- myo-inositol hexakisphosphate [extracellular] ⇌ myo-inositol hexakisphosphate [cytoplasm]. myo-inositol phosphate transport via diffusion (extracellular to periplasm), no gene assigned.
- 5-diphospho-1D-myo-inositol pentakisphosphate + H2O → 2 H+ + myo-inositol hexakisphosphate + phosphate in the cytoplasm. 5-diphosphoinositol-1,2,3,4,6-pentakisphosphate diphosphohydrolase (EC 3.6.1.52, 3.6.1.60), encoded by DDP1.
- S-methyl-5-thio-alpha-D-ribose 1-phosphate ⇌ S-methyl-5-thio-D-ribulose 1-phosphate in the cytoplasm. 5-methylthioribose-1-phosphate isomerase, encoded by MRI1.
- S-methyl-5-thio-D-ribulose 1-phosphate → 5-(methylsulfanyl)-2,3-dioxopentyl phosphate + H2O in the cytoplasm. 5-methylthio-5-deoxy-D-ribulose 1-phosphate dehydratase, encoded by MDE1.
- 5-diphospho-1D-myo-inositol pentakisphosphate + 2 H+ + phosphate ⇌ 4,5-bis(diphospho)-1D-myo-inositol tetrakisphosphate + H2O in the cytoplasm. 5PP-IP5 pyrophosphorylation to 4,5-PP2-IP4 (EC 2.7.4.21, 2.7.4.24), encoded by VIP1.
- 5-diphospho-1D-myo-inositol pentakisphosphate + 2 H+ + phosphate ⇌ 5,6-bis(diphospho)-1D-myo-inositol tetrakisphosphate + H2O in the cytoplasm. 5PP-IP5 pyrophosphorylation to 5,6-PP2-IP4 (EC 2.7.4.21, 2.7.4.24), encoded by VIP1.
- 5,6-bis(diphospho)-1D-myo-inositol tetrakisphosphate + 3 H2O → 6 H+ + myo-inositol 1,3,4,5,6-pentakisphosphate + 3 phosphate in the cytoplasm. diphosphoinositol-1,3,4,6-tetrakisphosphate diphosphohydrolase (EC 3.6.1.52, 3.6.1.60), encoded by DDP1.
- myo-inositol 1,3,4,5,6-pentakisphosphate [cytoplasm] ⇌ myo-inositol 1,3,4,5,6-pentakisphosphate [nucleus]. 1D-myo-inositol 1,3,4,5,6-pentakisphosphate diffusion, no gene assigned.
- CoA + H2O → adenosine 3',5'-bismonophosphate + 2 H+ + pantetheine 4'-phosphate in the mitochondrion. acyl carrier protein synthase (EC 2.7.8.7), encoded by PPT2.
- adenosine 3',5'-bismonophosphate [cytoplasm] ⇌ adenosine 3',5'-bismonophosphate [mitochondrion]. adenosine 3',5'-bisphosphate transport, no gene assigned.
- pantetheine 4'-phosphate [cytoplasm] ⇌ pantetheine 4'-phosphate [mitochondrion]. panthetheine 4'-phosphate transport, no gene assigned.
- ATP + H+ + pantetheine 4'-phosphate → 3'-dephospho-CoA + diphosphate in the mitochondrion. panthetheine-phosphate adenylyltransferase, no gene assigned.
- geranylgeranyl diphosphate + isopentenyl diphosphate → diphosphate + pentaprenyl diphosphate in the cytoplasm. geranylgeranyltranstransferase, no gene assigned.
- pentaprenyl diphosphate [cytoplasm] ⇌ pentaprenyl diphosphate [mitochondrion]. pentaprenyl diphosphate transport, no gene assigned.
- 2 glutathione + hydrogen peroxide ⇌ glutathione disulfide + 2 H2O in the mitochondrion. glutathione peroxidase, mitochondria, encoded by GRX5.
- CoA + L-2-amino-3-oxobutanoate → acetyl-CoA + L-glycine in the cytoplasm. glycine C-acetyltransferase, no gene assigned.
- heme o + NADH + oxygen → H2O + heme a + NAD in the mitochondrion. heme O monooxygenase (EC 1.18.1.6), encoded by COX15 or (ARH1 and YAH1).
- heme a [mitochondrion] ⇌ heme a [cytoplasm]. heme a transport, no gene assigned.
- hydrogen peroxide + TRX1 → 2 H2O + TRX1 disulphide in the mitochondrion. hydrogen peroxide reductase (thioredoxin) (EC 1.11.1.15), encoded by PRX1 and TRX3.
- H2O + L-asparagine → ammonium + L-aspartate in the extracellular. L-asparaginase (EC 3.5.1.1), encoded by ASP3-1 or ASP3-2 or ASP3-3 or ASP3-4.
- (S)-lactaldehyde + H2O + NAD → (S)-lactate + 2 H+ + NADH in the cytoplasm. lactaldehyde dehydrogenase, encoded by GRE2.
- (S)-lactate [cytoplasm] ⇌ (S)-lactate [mitochondrion]. L-lactate transport, encoded by JEN1.
- H2O + leukotriene A4 ⇌ (5S,6S)-di-HETE in the cytoplasm. leukotriene A4 hydrolase (EC 3.3.2.6), encoded by LAP2.
- H2O + leukotriene A4 ⇌ (5S,6S)-di-HETE in the nucleus. leukotriene A4 hydrolase (EC 3.3.2.6), encoded by LAP2.
- H2O + leukotriene A4 ⇌ Delta(6)-trans,Delta(8)-cis-leukotriene B4 in the cytoplasm. leukotriene A4 hydrolase (EC 3.3.2.6), encoded by LAP2.
- H2O + leukotriene A4 ⇌ Delta(6)-trans,Delta(8)-cis-leukotriene B4 in the nucleus. leukotriene A4 hydrolase (EC 3.3.2.6), encoded by LAP2.
- H2O + leukotriene A4 ⇌ leukotriene B4 in the cytoplasm. leukotriene A4 hydrolase (EC 3.3.2.6), encoded by LAP2.
- H2O + leukotriene A4 ⇌ leukotriene B4 in the nucleus. leukotriene A4 hydrolase (EC 3.3.2.6), encoded by LAP2.
- H+ [cytoplasm] + NADH [cytoplasm] + ubiquinone-6 [mitochondrion] → NAD [cytoplasm] + ubiquinol-6 [mitochondrion]. NADH dehydrogenase, cytosolic/mitochondrial (EC 1.6.5.9), encoded by NDE2 or NDE1.
- H+ + NADH + ubiquinone-6 → NAD + ubiquinol-6 in the mitochondrion. NADH:ubiquinone oxidoreductase (EC 1.6.5.9), encoded by NDI1.
- H2O + UDP → H+ + phosphate + UMP in the Golgi. nucleoside diphosphatase (EC 3.6.1.42), encoded by GDA1.
- GDP + H2O → GMP + H+ + phosphate in the Golgi. nucleoside-diphosphatase (GDP), Golgi (EC 3.6.1.42), encoded by GDA1.
- GDP-alpha-D-mannose [cytoplasm] + GMP [Golgi] → GDP-alpha-D-mannose [Golgi] + GMP [cytoplasm]. GDP-mannose antiport, encoded by VRG4.
- GDP-alpha-D-mannose + inositol-P-ceramide A (C24) → GDP + mannosylinositol phosphorylceramide A (C24) in the Golgi. MIPC synthase (EC 2.-.-.-, 2.4.-.-), encoded by (CSG2 and CSH1) or (CSG2 and SUR1).
- mannosylinositol phosphorylceramide A (C24) [Golgi] + 1-phosphatidyl-1D-myo-inositol (1-16:0, 2-16:1) [Golgi membrane] → inositol phosphomannosylinositol phosphoceramide A (C24) [Golgi] + diglyceride (1-16:0, 2-16:1) [Golgi membrane]. inositolphosphotransferase (PI (1-16:0, 2-16:1) MIPC-A (C24)) (EC 2.-.-.-), encoded by IPT1.
- inositol phosphomannosylinositol phosphoceramide A (C24) [Golgi] → 1.29853 inositol phosphomannosylinositol phosphoceramide backbone [Golgi] + 0.284483 C18:0 chain [cytoplasm] + 0.368644 C24:0 chain [cytoplasm]. inositol phosphomannosylinositol phosphoceramide A (C24) [Golgi] SLIME rxn, no gene assigned.
- inositol phosphomannosylinositol phosphoceramide backbone [Golgi] → inositol phosphomannosylinositol phosphoceramide backbone [cytoplasm]. inositol phosphomannosylinositol phosphoceramide transport, no gene assigned.
- 0.00808584 C16:0 chain + 0.0237302 C16:1 chain + 0.00226632 C18:0 chain + 0.00870664 C18:1 chain → lipid chain in the cytoplasm. lipid chain pseudoreaction, no gene assigned.
- lipid backbone + lipid chain → lipid in the cytoplasm. lipid pseudoreaction - merge, no gene assigned.
- inositol phosphomannosylinositol phosphoceramide A (C24) [Golgi] ⇌ inositol phosphomannosylinositol phosphoceramide A (C24) [endoplasmic reticulum]. M(IP)2C transport, no gene assigned.
- diglyceride (1-16:0, 2-16:1) [endoplasmic reticulum membrane] ⇌ diglyceride (1-16:0, 2-16:1) [Golgi membrane]. diglyceride (1-16:0, 2-16:1) transport, ER membrane-Golgi membrane, no gene assigned.
- mannosylinositol phosphorylceramide A (C24) [Golgi] + 1-phosphatidyl-1D-myo-inositol (1-16:1, 2-16:1) [Golgi membrane] → inositol phosphomannosylinositol phosphoceramide A (C24) [Golgi] + diglyceride (1-16:1, 2-16:1) [Golgi membrane]. inositolphosphotransferase (PI (1-16:1, 2-16:1) MIPC-A (C24)) (EC 2.-.-.-), encoded by IPT1.
- diglyceride (1-16:1, 2-16:1) [endoplasmic reticulum membrane] ⇌ diglyceride (1-16:1, 2-16:1) [Golgi membrane]. diglyceride (1-16:1, 2-16:1) transport, ER membrane-Golgi membrane, no gene assigned.
- mannosylinositol phosphorylceramide A (C24) [Golgi] + 1-phosphatidyl-1D-myo-inositol (1-18:0, 2-16:1) [Golgi membrane] → inositol phosphomannosylinositol phosphoceramide A (C24) [Golgi] + diglyceride (1-18:0, 2-16:1) [Golgi membrane]. inositolphosphotransferase (PI (1-18:0, 2-16:1) MIPC-A (C24)) (EC 2.-.-.-), encoded by IPT1.
- diglyceride (1-18:0, 2-16:1) [endoplasmic reticulum membrane] ⇌ diglyceride (1-18:0, 2-16:1) [Golgi membrane]. diglyceride (1-18:0, 2-16:1) transport, ER membrane-Golgi membrane, no gene assigned.
- mannosylinositol phosphorylceramide A (C24) [Golgi] + 1-phosphatidyl-1D-myo-inositol (1-18:1, 2-16:1) [Golgi membrane] → inositol phosphomannosylinositol phosphoceramide A (C24) [Golgi] + diglyceride (1-18:1, 2-16:1) [Golgi membrane]. inositolphosphotransferase (PI (1-18:1, 2-16:1) MIPC-A (C24)) (EC 2.-.-.-), encoded by IPT1.
- diglyceride (1-18:1, 2-16:1) [endoplasmic reticulum membrane] ⇌ diglyceride (1-18:1, 2-16:1) [Golgi membrane]. diglyceride (1-18:1, 2-16:1) transport, ER membrane-Golgi membrane, no gene assigned.
- mannosylinositol phosphorylceramide A (C24) [Golgi] + 1-phosphatidyl-1D-myo-inositol (1-16:0, 2-18:1) [Golgi membrane] → inositol phosphomannosylinositol phosphoceramide A (C24) [Golgi] + diglyceride (1-16:0, 2-18:1) [Golgi membrane]. inositolphosphotransferase (PI (1-16:0, 2-18:1) MIPC-A (C24)) (EC 2.-.-.-), encoded by IPT1.
- diglyceride (1-16:0, 2-18:1) [endoplasmic reticulum membrane] ⇌ diglyceride (1-16:0, 2-18:1) [Golgi membrane]. diglyceride (1-16:0, 2-18:1) transport, ER membrane-Golgi membrane, no gene assigned.
- mannosylinositol phosphorylceramide A (C24) [Golgi] + 1-phosphatidyl-1D-myo-inositol (1-16:1, 2-18:1) [Golgi membrane] → inositol phosphomannosylinositol phosphoceramide A (C24) [Golgi] + diglyceride (1-16:1, 2-18:1) [Golgi membrane]. inositolphosphotransferase (PI (1-16:1, 2-18:1) MIPC-A (C24)) (EC 2.-.-.-), encoded by IPT1.
- diglyceride (1-16:1, 2-18:1) [endoplasmic reticulum membrane] ⇌ diglyceride (1-16:1, 2-18:1) [Golgi membrane]. diglyceride (1-16:1, 2-18:1) transport, ER membrane-Golgi membrane, no gene assigned.
- mannosylinositol phosphorylceramide A (C24) [Golgi] + 1-phosphatidyl-1D-myo-inositol (1-18:0, 2-18:1) [Golgi membrane] → inositol phosphomannosylinositol phosphoceramide A (C24) [Golgi] + diglyceride (1-18:0, 2-18:1) [Golgi membrane]. inositolphosphotransferase (PI (1-18:0, 2-18:1) MIPC-A (C24)) (EC 2.-.-.-), encoded by IPT1.
- diglyceride (1-18:0, 2-18:1) [endoplasmic reticulum membrane] ⇌ diglyceride (1-18:0, 2-18:1) [Golgi membrane]. diglyceride (1-18:0, 2-18:1) transport, ER membrane-Golgi membrane, no gene assigned.
- mannosylinositol phosphorylceramide A (C24) [Golgi] + 1-phosphatidyl-1D-myo-inositol (1-18:1, 2-18:1) [Golgi membrane] → inositol phosphomannosylinositol phosphoceramide A (C24) [Golgi] + diglyceride (1-18:1, 2-18:1) [Golgi membrane]. inositolphosphotransferase (PI (1-18:1, 2-18:1) MIPC-A (C24)) (EC 2.-.-.-), encoded by IPT1.
- diglyceride (1-18:1, 2-18:1) [endoplasmic reticulum membrane] ⇌ diglyceride (1-18:1, 2-18:1) [Golgi membrane]. diglyceride (1-18:1, 2-18:1) transport, ER membrane-Golgi membrane, no gene assigned.
- mannosylinositol phosphorylceramide A (C24) [Golgi] → 1.05641 mannosylinositol phosphorylceramide backbone [Golgi] + 0.284483 C18:0 chain [cytoplasm] + 0.368644 C24:0 chain [cytoplasm]. mannosylinositol phosphorylceramide A (C24) [Golgi] SLIME rxn, no gene assigned.
- mannosylinositol phosphorylceramide backbone [Golgi] → mannosylinositol phosphorylceramide backbone [cytoplasm]. mannosylinositol phosphorylceramide transport, no gene assigned.